GCF_042849295.1 (pascalaldo/bigg_models_data): Purine and Pyrimidine Biosynthesis
Organism: an organism or community that the file does not name
22 reactions and 31 genes.
The model file names no subsystems; reactions are grouped by the subsystem or pathway that their identifiers have in BiGG, VMH, KEGG or MetaCyc, so a group may be only a fragment of its pathway.

reaction | equation | compartment | EC | gene rule | PMID
Adenylosuccinate synthase | L-Aspartate + GTP + IMP → N6-(1,2-Dicarboxyethyl)-AMP + GDP + 2 H+ + Phosphate | cytosol | 6.3.4.4 | CLOINNGCF_042849295_03910 | -
Adenylsuccinate lyase | N6-(1,2-Dicarboxyethyl)-AMP ⇌ AMP + Fumarate | cytosol | 4.3.2.2 | CLOINNGCF_042849295_03890 | -
Adenylosuccinate lyase | (S)-2-[5-Amino-1-(5-phospho-D-ribosyl)imidazole-4-carboxamido]succinate ⇌ 5-Amino-1-(5-Phospho-D-ribosyl)imidazole-4-carboxamide + Fumarate | cytosol | 4.3.2.2 | CLOINNGCF_042849295_03890 | -
Phosphoribosylaminoimidazolecarboxamide formyltransferase | 10-Formyltetrahydrofolate + 5-Amino-1-(5-Phospho-D-ribosyl)imidazole-4-carboxamide ⇌ 5-Formamido-1-(5-phospho-D-ribosyl)imidazole-4-carboxamide + 5,6,7,8-Tetrahydrofolate | cytosol | 2.1.2.3 | CLOINNGCF_042849295_13045 | -
IMP cyclohydrolase | H2O + IMP ⇌ 5-Formamido-1-(5-phospho-D-ribosyl)imidazole-4-carboxamide | cytosol | 2.1.2.3, 3.5.4.10 | CLOINNGCF_042849295_13045 | -
Phosphoribosylglycinamide formyltransferase | 10-Formyltetrahydrofolate + N1-(5-Phospho-D-ribosyl)glycinamide ⇌ N2-Formyl-N1-(5-phospho-D-ribosyl)glycinamide + H+ + 5,6,7,8-Tetrahydrofolate | cytosol | 2.1.2.2 | CLOINNGCF_042849295_13040 | -
Phosphoribosylformylglycinamidine synthase | ATP + N2-Formyl-N1-(5-phospho-D-ribosyl)glycinamide + L-Glutamine + H2O → ADP + 2-(Formamido)-N1-(5-phospho-D-ribosyl)acetamidine + L-Glutamate + 2 H+ + Phosphate | cytosol | 6.3.5.3 | CLOINNGCF_042849295_13025 | -
Aspartate carbamoyltransferase | L-Aspartate + Carbamoyl phosphate → N-Carbamoyl-L-aspartate + H+ + Phosphate | cytosol | 2.1.3.2 | CLOINNGCF_042849295_01825 or CLOINNGCF_042849295_02160 | -
Dihydroorotase | (S)-Dihydroorotate + H2O ⇌ N-Carbamoyl-L-aspartate + H+ | cytosol | 3.5.2.3 | CLOINNGCF_042849295_01330 or CLOINNGCF_042849295_01830 or CLOINNGCF_042849295_02160 | -
CTP synthase (glutamine) | ATP + L-Glutamine + H2O + UTP → ADP + CTP + L-Glutamate + 2 H+ + Phosphate | cytosol | 6.3.4.2 | CLOINNGCF_042849295_03895 | -
Dihydroorotic acid (menaquinone-8) | (S)-Dihydroorotate + Menaquinone 8 → Menaquinol 8 + Orotate | cytosol | - | CLOINNGCF_042849295_21475 | -
Orotate phosphoribosyltransferase | Orotidine 5'-phosphate + Diphosphate ⇌ Orotate + 5-Phospho-alpha-D-ribose 1-diphosphate | cytosol | 2.4.2.10 | CLOINNGCF_042849295_01860 | -
Glutamine phosphoribosyldiphosphate amidotransferase | L-Glutamine + H2O + 5-Phospho-alpha-D-ribose 1-diphosphate → L-Glutamate + Diphosphate + 5-Phospho-beta-D-ribosylamine | cytosol | 2.4.2.14 | CLOINNGCF_042849295_04870 or CLOINNGCF_042849295_19345 | -
Phosphoribosylglycinamide synthase | ATP + Glycine + 5-Phospho-beta-D-ribosylamine ⇌ ADP + N1-(5-Phospho-D-ribosyl)glycinamide + H+ + Phosphate | cytosol | 6.3.4.13 | CLOINNGCF_042849295_12505 or CLOINNGCF_042849295_21975 | -
GAR transformylase-T | ATP + Formate + N1-(5-Phospho-D-ribosyl)glycinamide → ADP + N2-Formyl-N1-(5-phospho-D-ribosyl)glycinamide + H+ + Phosphate | cytosol | 2.1.2.- | CLOINNGCF_042849295_02160 | -
Dihydoorotic acid dehydrogenase  irreversible | (S)-Dihydroorotate + O2 → Hydrogen peroxide + Orotate | cytosol | 1.3.99.11 | CLOINNGCF_042849295_01845 and CLOINNGCF_042849295_01850 | -
IMP dehydrogenase | H2O + IMP + NAD+ → H+ + NADH + Xanthosine 5'-phosphate | cytosol | 1.1.1.205 | CLOINNGCF_042849295_05940 or CLOINNGCF_042849295_16090 | -
GMP synthase | ATP + L-Glutamine + H2O + Xanthosine 5'-phosphate → AMP + L-Glutamate + GMP + 2 H+ + Diphosphate | cytosol | 6.3.5.2 | CLOINNGCF_042849295_05745 or CLOINNGCF_042849295_19165 | -
Guanylate kinase  GMPdATP | DATP + GMP ⇌ DADP + GDP | cytosol | 2.7.4.8 | CLOINNGCF_042849295_06375 | -
Orotidine-5'-phosphate decarboxylase | H+ + Orotidine 5'-phosphate → CO2 + UMP | cytosol | 4.1.1.23 | CLOINNGCF_042849295_01855 | -
Phosphoribosylaminoimidazolesuccinocarboxamide synthase | 5-amino-1-(5-phospho-D-ribosyl)imidazole-4-carboxylate + L-Aspartate + ATP → (S)-2-[5-Amino-1-(5-phospho-D-ribosyl)imidazole-4-carboxamido]succinate + ADP + H+ + Phosphate | cytosol | 6.3.2.6 | CLOINNGCF_042849295_03885 | -
YUMP synthetase | Alpha-D-Ribose 5-phosphate + Uracil ⇌ H2O + Pseudouridine 5 phosphate | cytosol | - | CLOINNGCF_042849295_15045 or (CLOINNGCF_042849295_04010 and CLOINNGCF_042849295_16990) or (CLOINNGCF_042849295_02815 and CLOINNGCF_042849295_04285 and CLOINNGCF_042849295_05295) | -